filtered-Reactions.tbl (DriesClose/Validation-PaRMMoSaHN): gondoate biosynthesis (anaerobic)
Organism: an organism or community that the file does not name
45 reactions and 6 genes.

reaction | equation | compartment | EC | gene rule | PMID
rxn05324_c0: Dodecanoyl-[acyl-carrier protein]:malonyl-CoA C-acyltransferase(decarboxylating, oxoacyl- and enoyl-reducing) | H+ + NADH + (2E)-Dodecenoyl-[acp] → NAD + Dodecanoyl-ACP | cytosol | 1.3.1.9 | MAHDIM_03195 or MAHDIM_04390 | -
rxn05345_c0: dodecanoyl-[acyl-carrier-protein]:malonyl-[acyl-carrier-protein] C-acyltransferase (decarboxylating) | H+ + Dodecanoyl-ACP + Malonyl-acyl-carrierprotein- → CO2 + 3-oxotetradecanoyl-acp + ACP | cytosol | 2.3.1.180 | MAHDIM_04390 or MAHDIM_04605 or MAHDIM_04625 | -
rxn05329_c0: (3R)-3-Hydroxybutanoyl-[acyl-carrier-protein] hydro-lyase | (R)-3-Hydroxybutanoyl-[acyl-carrier protein] → H2O + But-2-enoyl-[acyl-carrier protein] | cytosol | 4.2.1.59, 4.2.1.58, 4.2.1.60, 4.2.1.61 | MAHDIM_03190 or MAHDIM_04635 | -
rxn05322_c0: Butyryl-[acyl-carrier protein]:malonyl-CoA C-acyltransferase(decarboxylating, oxoacyl- and enoyl-reducing) | H+ + NADH + But-2-enoyl-[acyl-carrier protein] → NAD + Butyryl-ACP | cytosol | 1.3.1.9 | MAHDIM_03195 or MAHDIM_04390 | -
rxn05346_c0: butyryl-[acyl-carrier protein]:malonyl-[acyl-carrier-protein] C-acyltransferase (decarboxylating) | H+ + Butyryl-ACP + Malonyl-acyl-carrierprotein- → CO2 + 3-Oxohexanoyl-[acp] + ACP | cytosol | 2.3.1.180 | MAHDIM_04390 or MAHDIM_04605 or MAHDIM_04625 | -
rxn07981_c0: 3-hydroxyacyl-[acyl-carrier-protein] dehydratase (n-C4:0) | (R)-3-Hydroxyacyl-[acyl-carrier protein] ⇌ H2O + But-2-enoyl-[acyl-carrier protein] | cytosol | 4.2.1.59, 4.2.1.58, 4.2.1.60, 4.2.1.61 | MAHDIM_03190 or MAHDIM_04635 | -
rxn05330_c0: (3R)-3-Hydroxybutanoyl-[acyl-carrier-protein] hydro-lyase | D-3-Hydroxyhexanoyl-[acp] ⇌ H2O + (2E)-Hexenoyl-[acp] | cytosol | 4.2.1.59, 4.2.1.58, 4.2.1.60, 4.2.1.61 | MAHDIM_03190 or MAHDIM_04390 or MAHDIM_04635 | -
rxn05326_c0: Hexanoyl-[acyl-carrier protein]:malonyl-CoA C-acyltransferase(decarboxylating, oxoacyl- and enoyl-reducing) | H+ + NADH + (2E)-Hexenoyl-[acp] → NAD + Hexanoyl-ACP | cytosol | 1.3.1.9 | MAHDIM_03195 or MAHDIM_04390 | -
rxn05350_c0: hexanoyl-[acyl-carrier protein]:malonyl-[acyl-carrier-protein] C-acyltransferase (decarboxylating) | H+ + Hexanoyl-ACP + Malonyl-acyl-carrierprotein- → CO2 + 3-oxooctanoyl-acp + ACP | cytosol | 2.3.1.180 | MAHDIM_04390 or MAHDIM_04605 or MAHDIM_04625 | -
rxn05332_c0: (3R)-3-Hydroxypalmitoyl-[acyl-carrier-protein] hydro-lyase | R-3-hydroxypalmitoyl-acyl-carrierprotein- ⇌ H2O + (2E)-Hexadecenoyl-[acp] | cytosol | 4.2.1.59, 4.2.1.58, 4.2.1.60, 4.2.1.61 | MAHDIM_03190 or MAHDIM_04390 or MAHDIM_04635 | -
rxn05328_c0: Hexadecanoyl-[acyl-carrier protein]:malonyl-CoA C-acyltransferase(decarboxylating, oxoacyl- and enoyl-reducing) | H+ + NADH + (2E)-Hexadecenoyl-[acp] → NAD + hexadecanoyl-acp | cytosol | 1.3.1.9 | MAHDIM_03195 or MAHDIM_04390 | -
rxn08392_c0: trans hexadecenoyl-[acp] reductase | H+ + NADH + (2E)-Hexadecenoyl-[acp] → NAD + Palmitoyl-ACP | cytosol | 1.3.1.9 | MAHDIM_03195 | -
rxn08001_c0: 3-oxoacyl-[acyl-carrier-protein] synthase (n-C18:0) | H+ + Malonyl-acyl-carrierprotein- + Palmitoyl-ACP → CO2 + ACP + 3-Oxooctadecanoyl-[acyl-carrier protein] | cytosol | 2.3.1.179, 2.3.1.41 | MAHDIM_04625 | -
rxn05333_c0: (3R)-3-Hydroxybutanoyl-[acyl-carrier-protein] hydro-lyase | (R)-3-Hydroxydecanoyl-[acyl-carrier protein] ⇌ H2O + (2E)-Decenoyl-[acp] | cytosol | 4.2.1.59, 4.2.1.58, 4.2.1.60, 4.2.1.61 | MAHDIM_03190 or MAHDIM_04390 or MAHDIM_04635 | -
rxn05327_c0: Decanoyl-[acyl-carrier protein]:malonyl-CoA C-acyltransferase(decarboxylating, oxoacyl- and enoyl-reducing) | H+ + NADH + (2E)-Decenoyl-[acp] → NAD + Decanoyl-ACP | cytosol | 1.3.1.9 | MAHDIM_03195 or MAHDIM_04390 | -
rxn05348_c0: Decanoyl-[acyl-carrier protein]:malonyl-[acyl-carrier-protein] C-acyltransferase (decarboxylating) | H+ + Decanoyl-ACP + Malonyl-acyl-carrierprotein- → CO2 + 3-oxododecanoyl-acp + ACP | cytosol | 2.3.1.180 | MAHDIM_04390 or MAHDIM_04605 or MAHDIM_04625 | -
rxn05334_c0: (3R)-3-Hydroxybutanoyl-[acyl-carrier-protein] hydro-lyase | (R)-3-Hydroxyoctanoyl-[acyl-carrier protein] → H2O + (2E)-Octenoyl-[acp] | cytosol | 4.2.1.59, 4.2.1.58, 4.2.1.60, 4.2.1.61 | MAHDIM_03190 or MAHDIM_04390 or MAHDIM_04635 | -
rxn05325_c0: Octanoyl-[acyl-carrier protein]:malonyl-CoA C-acyltransferase(decarboxylating, oxoacyl- and enoyl-reducing) | H+ + NADH + (2E)-Octenoyl-[acp] → NAD + Octanoyl-ACP | cytosol | 1.3.1.9 | MAHDIM_03195 or MAHDIM_04390 | -
rxn05343_c0: Octanoyl-[acyl-carrier protein]:malonyl-[acyl-carrier-protein] C-acyltransferase (decarboxylating) | H+ + Octanoyl-ACP + Malonyl-acyl-carrierprotein- → CO2 + 3-oxodecanoyl-acp + ACP | cytosol | 2.3.1.180 | MAHDIM_04390 or MAHDIM_04605 or MAHDIM_04625 | -
rxn05335_c0: (3R)-3-Hydroxypalmitoyl-[acyl-carrier-protein] hydro-lyase | HMA ⇌ H2O + (2E)-Tetradecenoyl-[acp] | cytosol | 4.2.1.59, 4.2.1.58, 4.2.1.60, 4.2.1.61 | MAHDIM_03190 or MAHDIM_04390 or MAHDIM_04635 | -
rxn05323_c0: Tetradecanoyl-[acyl-carrier protein]:malonyl-CoA C-acyltransferase(decarboxylating, oxoacyl- and enoyl-reducing) | H+ + NADH + (2E)-Tetradecenoyl-[acp] → NAD + Myristoyl-ACP | cytosol | 1.3.1.9 | MAHDIM_03195 or MAHDIM_04390 | -
rxn05344_c0: Tetradecanoyl-[acyl-carrier protein]:malonyl-[acyl-carrier-protein] C-acyltransferase (decarboxylating) | H+ + Myristoyl-ACP + Malonyl-acyl-carrierprotein- → CO2 + 3-oxohexadecanoyl-acp + ACP | cytosol | 2.3.1.180 | MAHDIM_04390 or MAHDIM_04605 or MAHDIM_04625 | -
rxn05994_c0: acyl-[acyl-carrier-protein]:NAD+ oxidoreductase | H+ + NADH + trans-2,3-Dehydroacyl-[acyl-carrier protein] → NAD + Acyl-[acyl-carrier protein] | cytosol | 1.3.1.9 | MAHDIM_03195 | -
rxn06698_c0: (3R)-3-Hydroxypalmitoyl-[acyl-carrier protein] hydro-lyase | R-3-hydroxypalmitoyl-acyl-carrierprotein- ⇌ H2O + 2-Hexadecenoyl-[acyl-carrier protein] | cytosol | 4.2.1.59, 4.2.1.58, 4.2.1.60, 4.2.1.61 | MAHDIM_03190 or MAHDIM_04635 | -
rxn07579_c0: rxn07579 | H+ + NADH + (2E)-Octadecenoyl-[acp] → NAD + Stearoyl-[acyl-carrier protein] | cytosol | 1.3.1.9 | MAHDIM_03195 | -
rxn07976_c0: 3-hydroxyacyl-[acyl-carrier-protein] dehydratase (n-C12:1) | (R)-3-hydroxy-cis-dodec-5-enoyl-[acyl-carrier protein] → H2O + trans-3-cis-5-dodecenoyl-[acyl-carrier protein] | cytosol | 4.2.1.59, 4.2.1.58, 4.2.1.60, 4.2.1.61 | MAHDIM_03190 or MAHDIM_04635 | -
rxn08386_c0: enoyl-[acyl-carrier-protein] reductase (NADH) (n-C12:1) | H+ + NADH + trans-3-cis-5-dodecenoyl-[acyl-carrier protein] ⇌ NAD + cis-dodec-5-enoyl-[acyl-carrier protein] | cytosol | 1.3.1.9 | MAHDIM_03195 | -
rxn07998_c0: 3-oxoacyl-[acyl-carrier-protein] synthase (n-C14:1) | H+ + Malonyl-acyl-carrierprotein- + cis-dodec-5-enoyl-[acyl-carrier protein] → CO2 + ACP + 3-oxo-cis-myristol-7-eoyl-[acyl-carrier protein] | cytosol | 2.3.1.179, 2.3.1.41 | MAHDIM_04625 | -
rxn07977_c0: 3-hydroxyacyl-[acyl-carrier-protein] dehydratase (n-C14:1) | (R)-3-hydroxy-cis-myristol-7-eoyl-[acyl-carrier protein] → H2O + trans-3-cis-7-myristoleoyl-[acyl-carrier protein] | cytosol | 4.2.1.59, 4.2.1.58, 4.2.1.60, 4.2.1.61 | MAHDIM_03190 or MAHDIM_04635 | -
rxn08390_c0: enoyl-[acyl-carrier-protein] reductase (NADH) (n-C14:1) | H+ + NADH + trans-3-cis-7-myristoleoyl-[acyl-carrier protein] ⇌ NAD + Tetradecenoyl-ACP | cytosol | 1.3.1.9 | MAHDIM_03195 | -
rxn08000_c0: 3-oxoacyl-[acyl-carrier-protein] synthase (n-C16:1) | H+ + Malonyl-acyl-carrierprotein- + Tetradecenoyl-ACP → CO2 + ACP + 3-oxo-cis-palm-9-eoyl-[acyl-carrier protein] | cytosol | 2.3.1.179, 2.3.1.41 | MAHDIM_04625 | -
rxn07978_c0: 3-hydroxyacyl-[acyl-carrier-protein] dehydratase (n-C16:1) | (R)-3-hydroxy-cis-palm-9-eoyl-[acyl-carrier protein] → H2O + trans-3-cis-9-palmitoleoyl-[acyl-carrier protein] | cytosol | 4.2.1.59, 4.2.1.58, 4.2.1.60, 4.2.1.61 | MAHDIM_03190 or MAHDIM_04635 | -
rxn08394_c0: enoyl-[acyl-carrier-protein] reductase (NADH) (n-C16:1) | H+ + NADH + trans-3-cis-9-palmitoleoyl-[acyl-carrier protein] ⇌ NAD + Hexadecenoyl-ACP | cytosol | 1.3.1.9 | MAHDIM_03195 | -
rxn08002_c0: 3-oxoacyl-[acyl-carrier-protein] synthase (n-C18:1) | H+ + Malonyl-acyl-carrierprotein- + Hexadecenoyl-ACP → CO2 + ACP + 3-oxo-cis-vacc-11-enoyl-[acyl-carrier protein] | cytosol | 2.3.1.179, 2.3.1.41 | MAHDIM_04625 | -
rxn07979_c0: 3-hydroxyacyl-[acyl-carrier-protein] dehydratase (n-C18:0) | R-3-Hydroxyoctadecanoyl-acyl-carrierprotein- → H2O + trans-octadec-2-enoyl-[acyl-carrier protein] | cytosol | 4.2.1.59, 4.2.1.58, 4.2.1.60, 4.2.1.61 | MAHDIM_03190 or MAHDIM_04635 | -
rxn07980_c0: 3-hydroxyacyl-[acyl-carrier-protein] dehydratase (n-C18:1) | (R)-3-hydroxy-cis-vacc-11-enoyl-[acyl-carrier protein] → H2O + trans-3-cis-11-vacceoyl-[acyl-carrier protein] | cytosol | 4.2.1.59, 4.2.1.58, 4.2.1.60, 4.2.1.61 | MAHDIM_03190 or MAHDIM_04635 | -
rxn08398_c0: enoyl-[acyl-carrier-protein] reductase (NADH) (n-C18:1) | H+ + NADH + trans-3-cis-11-vacceoyl-[acyl-carrier protein] ⇌ NAD + Octadecenoyl-ACP | cytosol | 1.3.1.9 | MAHDIM_03195 | -
rxn07997_c0: 3-oxoacyl-[acyl-carrier-protein] synthase (n-C12:1) | H+ + Malonyl-acyl-carrierprotein- + cis-dec-3-enoyl-[acyl-carrier protein] → CO2 + ACP + 3-oxo-cis-dodec-5-enoyl-[acyl-carrier protein] | cytosol | 2.3.1.179, 2.3.1.41 | MAHDIM_04625 | -
rxn13667_c0: b-ketoacyl synthetase (Iso-C14:0) | 12 H+ + 8 NADPH + 4 Malonyl-acyl-carrierprotein- + Iso-C6:0 ACP → 4 H2O + 4 CO2 + 8 NADP + 4 ACP + Iso-C14:0 ACP | cytosol | 2.3.1.179, 2.3.1.41 | MAHDIM_04625 | -
rxn13668_c0: b-ketoacyl synthetase (Iso-C15:0) | 12 H+ + 8 NADPH + 4 Malonyl-acyl-carrierprotein- + Iso-C7:0 ACP → 4 H2O + 4 CO2 + 8 NADP + 4 ACP + iso-C15:0 ACP | cytosol | 2.3.1.179, 2.3.1.41 | MAHDIM_04625 | -
rxn13669_c0: b-ketoacyl synthetase (C15:0) | 15 H+ + 10 NADPH + 5 Malonyl-acyl-carrierprotein- + Fatty Acid (n-C5:0 ACP) → 5 H2O + 5 CO2 + 10 NADP + 5 ACP + pentadecanoyl-ACP (n-C15:0ACP) | cytosol | 2.3.1.179, 2.3.1.41 | MAHDIM_04625 | -
rxn13671_c0: b-ketoacyl synthetase (Iso-C16:0) | 15 H+ + 10 NADPH + 5 Malonyl-acyl-carrierprotein- + Iso-C6:0 ACP → 5 H2O + 5 CO2 + 10 NADP + 5 ACP + Iso-C16:0 ACP | cytosol | 2.3.1.179, 2.3.1.41 | MAHDIM_04625 | -
rxn13673_c0: b-ketoacyl synthetase (C17:0) | 18 H+ + 12 NADPH + 6 Malonyl-acyl-carrierprotein- + Fatty Acid (n-C5:0 ACP) → 6 H2O + 6 CO2 + 12 NADP + 6 ACP + heptadecanoyl-ACP (n-C17:0ACP) | cytosol | 2.3.1.179, 2.3.1.41 | MAHDIM_04625 | -
rxn27984_c0: MALONYL-ACPDECARBOX-RXN | H+ + Malonyl-acyl-carrierprotein- → CO2 + Acetyl-ACP | cytosol | 2.3.1.179, 2.3.1.41 | MAHDIM_04625 | -
rxn05347_c0: Acyl-[acyl-carrier-protein]:malonyl-[acyl-carrier-protein] C-acyltransferase (decarboxylating) | H+ + Malonyl-acyl-carrierprotein- + Acetyl-ACP → CO2 + Acetoacetyl-ACP + ACP | cytosol | 2.3.1.180 | MAHDIM_04390 or MAHDIM_04605 or MAHDIM_04625 | -